Reactions with no subsystem in Prevotella intermedia (metagenomic species pangenome msp_1028c) (part 2 of 2)
Subsystem of Gut microbiome atlas model msp_1028c, a genome-scale metabolic model of Prevotella intermedia (metagenomic species pangenome msp_1028c). It holds 293 reactions.

- H2O2 + Cl- + RH <-> 2 H2O + RCl in the cytosol. chloride:hydrogen-peroxide oxidoreductase (EC 1.11.1.10), no gene assigned.
- NADH + NH3 + 2-Oxo acid -> H2O + NAD + alpha-Amino acid in the cytosol. rxn05778 (EC 1.4.1.1, 1.4.1.2, 1.4.1.3, 1.4.1.4, 1.4.1.5, 1.4.1.7, 1.4.1.8, 1.4.1.9, 1.4.1.10, 1.4.1.12, 1.4.1.15, 1.4.1.19, 1.4.1.20), no gene assigned.
- NADPH + NH3 + 2-Oxo acid -> H2O + NADP + alpha-Amino acid in the cytosol. rxn05779 (EC 1.4.1.1, 1.4.1.2, 1.4.1.3, 1.4.1.4, 1.4.1.5, 1.4.1.7, 1.4.1.8, 1.4.1.9, 1.4.1.10, 1.4.1.12, 1.4.1.15, 1.4.1.19, 1.4.1.20), no gene assigned.
- H2O + 3-Acylpyruvate -> Pyruvate + Carboxylic acid + H+ in the cytosol. 3-Acylpyruvate acylhydrolase (EC 3.7.1.5), no gene assigned.
- NADH + H+ + Ketone -> NAD + Secondary alcohol in the cytosol. Secondary_alcohol:NAD+ oxidoreductase (EC 1.1.1.1), no gene assigned.
- H2O + Phosphate monoester -> Phosphate + Alcohol + H+ in the cytosol. Orthophosphoric-monoester phosphohydrolase (alkaline optimum) (EC 3.1.3.1, 3.1.3.2), no gene assigned.
- H2O + Alcohol + R-S-S-R -> 2 RSH + ROOH in the cytosol. thiol-containing-reductant:hydroperoxide oxidoreductase (EC 1.11.1.15), no gene assigned.
- 2 RSH + ROOH <-> H2O + ROH + R-S-S-R in the cytosol. thiol-containing-reductant:hydroperoxide oxidoreductase (EC 1.11.1.15), no gene assigned.
- NADH + H+ + trans-2,3-Dehydroacyl-[acyl-carrier protein] -> NAD + Acyl-[acyl-carrier protein] in the cytosol. acyl-[acyl-carrier-protein]:NAD+ oxidoreductase (EC 1.3.1.9), no gene assigned.
- NADPH + H+ + trans-2,3-Dehydroacyl-[acyl-carrier protein] -> NADP + Acyl-[acyl-carrier protein] in the cytosol. Acyl-[acyl-carrier protein]:NADP+ oxidoreductase (A-specific) (EC 1.3.1.10, 1.3.1.39), no gene assigned.
- NADH + H+ + Q -> NAD + QH2 in the cytosol. NADH:ubiquinone oxidoreductase (EC 1.6.5.3), no gene assigned.
- ATP + Protein tyrosine -> ADP + Protein tyrosine phosphate in the cytosol. ATP:[protein]-L-tyrosine O-phosphotransferase (receptor-type) (EC 2.7.10.1, 2.7.10.2, 2.7.12.1, 2.7.12.2), no gene assigned.
- S-Adenosyl-L-methionine + DNA adenine -> S-Adenosyl-homocysteine + H+ + DNA 6-methylaminopurine in the cytosol. rxn06285 (EC 2.1.1.72), no gene assigned.
- 2 S-Adenosyl-L-methionine + UroporphyrinogenIII <-> 2 S-Adenosyl-homocysteine + 4 H+ + Sirohydrochlorin in the cytosol. uroporphyrinogen methyltransferase (EC 2.1.1.107), no gene assigned.
- Fe2+ + Sirohydrochlorin <-> 2 H+ + Siroheme in the cytosol. sirohydrochlorin ferrochelatase, no gene assigned.
- S-Adenosyl-L-methionine + DNA cytosine -> S-Adenosyl-homocysteine + H+ + DNA N4-methylcytosine in the cytosol. S-Adenosyl-L-methionine:DNA-cytosine N-methyltransferase (EC 2.1.1.113), no gene assigned.
- tRNA uridine -> tRNA pseudouridine in the cytosol. tRNA-uridine uracilmutase (EC 5.4.99.12), no gene assigned.
- H2O + alpha-L-Fucoside -> Alcohol + L-Fucose in the cytosol. alpha-L-fucoside fucohydrolase (EC 3.2.1.51), no gene assigned.
- Base Q + tRNA guanine -> H+ + Guanine + tRNA queuine in the cytosol. tRNA-guanine:queuine tRNA-ribosyltransferase (EC 2.4.2.29), no gene assigned.
- NAD + Protein dithiol -> NADH + H+ + Protein disulfide in the cytosol. NADH:protein-disulfide oxidoreductase (EC 1.8.1.8), no gene assigned.
- NADP + Protein dithiol <-> NADPH + H+ + Protein disulfide in the cytosol. NADPH:protein-disulfide oxidoreductase (EC 1.8.1.8), no gene assigned.
- H2O + N-Substituted aminoacyl-tRNA -> H+ + tRNA + N-Substituted amino acid in the cytosol. Aminoacyl-tRNA aminoacylhydrolase (EC 3.1.1.29), no gene assigned.
- 3 NADPH + 3 O2 + 3 H+ + Methostenol -> 4 H2O + 3 NADP + CO2 + Lathosterol in the cytosol. rxn06655 (EC 1.1.1.170, 1.1.1.270, 1.14.13.72), no gene assigned.
- S-Adenosyl-L-methionine + Dihydroflavodoxin + [Formate C-acetyltransferase]-glycine <-> L-Methionine + 5'-Deoxyadenosine + Flavodoxin semiquinone + [Formate C-acetyltransferase]-glycin-2-yl radical in the cytosol. Formate acetyltransferase-glycine (EC 1.97.1.4), no gene assigned.
- H2O + L-Methionine + trdox <-> trdrd + L-Methionine (S)-S-oxide in the cytosol. L-methionine:thioredoxin-disulfide S-oxidoreductase (EC 1.8.4.11, 1.8.4.13), no gene assigned.
- H2O + trdox + Peptide-L-methionine <-> trdrd + Peptide-L-methionine (S)-S-oxide in the cytosol. peptide-L-methionine:thioredoxin-disulfide S-oxidoreductase (EC 1.8.4.11), no gene assigned.
- trdrd + Ribonucleoside diphosphate -> H2O + 2'-Deoxyribonucleoside diphosphate + trdox in the cytosol. 2'-Deoxyribonucleoside diphosphate:oxidized-thioredoxin (EC 1.17.4.1), no gene assigned.
- H2O + trdox + Peptide-L-methionine <-> trdrd + Peptide-L-methionine (R)-S-oxide in the cytosol. peptide-methionine:thioredoxin-disulfide S-oxidoreductase (EC 1.8.4.12), no gene assigned.
- Ribonucleoside triphosphate + trdrd -> H2O + 2'-Deoxyribonucleoside triphosphate + trdox in the cytosol. 2'-Deoxyribonucleoside triphosphate:oxydized-thioredoxin (EC 1.17.4.2), no gene assigned.
- cis-3-Chloro-2-propene-1-ol -> 2 H+ + cis-3-Chloroallyl aldehyde in the cytosol. rxn06889 (EC 1.1.1.1), no gene assigned.
- H2O + Formyl-L-methionyl peptide <-> Formate + H+ + Methionyl peptide in the cytosol. Formyl-L-methionyl peptide amidohydrolase (EC 3.5.1.88), no gene assigned.
- 2 H+ + O2- + Reduced rubredoxin <-> H2O2 + Oxidized rubredoxin in the cytosol. rubredoxin:superoxide oxidoreductase (EC 1.15.1.2), no gene assigned.
- H2O + Amide -> NH3 + Carboxylic acid in the cytosol. rxn07056 (EC 3.5.1.1, 3.5.1.2, 3.5.1.3, 3.5.1.4, 3.5.1.5, 3.5.1.6, 3.5.1.12, 3.5.1.19, 3.5.1.20, 3.5.1.29, 3.5.1.30, 3.5.1.35, 3.5.1.38, 3.5.1.42, 3.5.1.43, 3.5.1.44), no gene assigned.
- 2 S-Adenosyl-L-methionine + 2 H2S + Protein N6-(octanoyl)lysine -> 2 L-Methionine + 2 5'-Deoxyadenosine + Protein N6-(lipoyl)lysine in the cytosol. protein N6-(octanoyl)lysine:sulfur sulfurtransferase (EC 2.8.1.8), no gene assigned.
- NADPH + H+ + 3-oxo-cis-dodec-5-enoyl-[acyl-carrier protein] -> NADP + (R)-3-hydroxy-cis-dodec-5-enoyl-[acyl-carrier protein] in the cytosol. 3-oxoacyl-[acyl-carrier-protein] reductase (n-C12:1) (EC 1.1.1.100), no gene assigned.
- NADPH + H+ + 3-oxo-cis-myristol-7-eoyl-[acyl-carrier protein] -> NADP + (R)-3-hydroxy-cis-myristol-7-eoyl-[acyl-carrier protein] in the cytosol. 3-oxoacyl-[acyl-carrier-protein] reductase (n-C14:1) (EC 1.1.1.100), no gene assigned.
- NADPH + H+ + 3-oxo-cis-palm-9-eoyl-[acyl-carrier protein] -> NADP + (R)-3-hydroxy-cis-palm-9-eoyl-[acyl-carrier protein] in the cytosol. 3-oxoacyl-[acyl-carrier-protein] reductase (n-C16:1) (EC 1.1.1.100), no gene assigned.
- NADPH + H+ + 3-Oxooctadecanoyl-[acyl-carrier protein] -> NADP + R-3-Hydroxyoctadecanoyl-acyl-carrierprotein- in the cytosol. 3-oxoacyl-[acyl-carrier-protein] reductase (n-C18:0) (EC 1.1.1.100), no gene assigned.
- NADPH + H+ + 3-oxo-cis-vacc-11-enoyl-[acyl-carrier protein] -> NADP + (R)-3-hydroxy-cis-vacc-11-enoyl-[acyl-carrier protein] in the cytosol. 3-oxoacyl-[acyl-carrier-protein] reductase (n-C18:1) (EC 1.1.1.100), no gene assigned.
- NADPH + H+ + Acetoacetyl-ACP -> NADP + (R)-3-Hydroxyacyl-[acyl-carrier protein] in the cytosol. 3-oxoacyl-[acyl-carrier-protein] reductase (n-C4:0) (EC 1.1.1.100), no gene assigned.
- Maltose + Maltohexaose <-> D-Glucose + Maltoheptaose in the cytosol. Amylomaltase (maltohexaose) (EC 2.4.1.25), no gene assigned.
- ATP + D-Glucose -> ADP + beta-D-Glucose 6-phosphate in the cytosol. Glucokinase (EC 2.7.1.2), no gene assigned.
- NADH + H+ + trans-3-cis-5-dodecenoyl-[acyl-carrier protein] -> NAD + cis-dodec-5-enoyl-[acyl-carrier protein] in the cytosol. enoyl-[acyl-carrier-protein] reductase (NADH) (n-C12:1) (EC 1.3.1.9), no gene assigned.
- NADPH + H+ + trans-3-cis-5-dodecenoyl-[acyl-carrier protein] -> NADP + cis-dodec-5-enoyl-[acyl-carrier protein] in the cytosol. enoyl-[acyl-carrier-protein] reductase (NADPH) (n-C12:1) (EC 1.3.1.10), no gene assigned.
- NADH + H+ + trans-3-cis-7-myristoleoyl-[acyl-carrier protein] -> NAD + Tetradecenoyl-ACP in the cytosol. enoyl-[acyl-carrier-protein] reductase (NADH) (n-C14:1) (EC 1.3.1.9), no gene assigned.
- Tetradecenoyl-ACP + 1-tetradec-7-enoyl-sn-glycerol 3-phosphate <-> ACP + 1,2-ditetradec-7-enoyl-sn-glycerol 3-phosphate in the cytosol. 1-tetradec-7-enoyl-sn-glycerol 3-phosphate O-acyltransferase (n-C14:1) (EC 2.3.1.51), no gene assigned.
- Octadecenoyl-ACP + 1-octadec-11-enoyl-sn-glycerol 3-phosphate <-> ACP + 1,2-dioctadec-11-enoyl-sn-glycerol 3-phosphate in the cytosol. 1-octadec-7-enoyl-sn-glycerol 3-phosphate O-acyltransferase (n-C18:1) (EC 2.3.1.51), no gene assigned.
- Glycerol-3-phosphate + Tetradecenoyl-ACP <-> ACP + 1-tetradec-7-enoyl-sn-glycerol 3-phosphate in the cytosol. glycerol-3-phosphate acyltransferase (C14:1) (EC 2.3.1.15), no gene assigned.
- Glycerol-3-phosphate + Octadecenoyl-ACP <-> ACP + 1-octadec-11-enoyl-sn-glycerol 3-phosphate in the cytosol. glycerol-3-phosphate acyltransferase (C18:1) (EC 2.3.1.15), no gene assigned.
- NADPH + H+ + trans-3-cis-7-myristoleoyl-[acyl-carrier protein] -> NADP + Tetradecenoyl-ACP in the cytosol. enoyl-[acyl-carrier-protein] reductase (NADPH) (n-C14:1) (EC 1.3.1.10), no gene assigned.
- NADH + H+ + trans-3-cis-9-palmitoleoyl-[acyl-carrier protein] -> NAD + Hexadecenoyl-ACP in the cytosol. enoyl-[acyl-carrier-protein] reductase (NADH) (n-C16:1) (EC 1.3.1.9), no gene assigned.
- Hexadecenoyl-ACP + 1-hexadec-9-enoyl-sn-glycerol 3-phosphate -> ACP + 1,2-dihexadec-9-enoyl-sn-glycerol 3-phosphate in the cytosol. 1-hexadec-7-enoyl-sn-glycerol 3-phosphate O-acyltransferase (n-C16:1) (EC 2.3.1.51), no gene assigned.
- Glycerol-3-phosphate + Hexadecenoyl-ACP -> ACP + 1-hexadec-9-enoyl-sn-glycerol 3-phosphate in the cytosol. glycerol-3-phosphate acyltransferase (C16:1) (EC 2.3.1.15), no gene assigned.
- NADPH + H+ + trans-3-cis-9-palmitoleoyl-[acyl-carrier protein] -> NADP + Hexadecenoyl-ACP in the cytosol. enoyl-[acyl-carrier-protein] reductase (NADPH) (n-C16:1) (EC 1.3.1.10), no gene assigned.
- NADH + H+ + trans-octadec-2-enoyl-[acyl-carrier protein] -> NAD + Octadecanoyl-ACP in the cytosol. enoyl-[acyl-carrier-protein] reductase (NADH) (n-C18:0) (EC 1.3.1.9), no gene assigned.
- Octadecanoyl-ACP + 1-octadecanoyl-sn-glycerol 3-phosphate -> ACP + 1,2-dioctadecanoyl-sn-glycerol 3-phosphate in the cytosol. 1-octadecanoyl-sn-glycerol 3-phosphate O-acyltransferase (n-C18:0) (EC 2.3.1.51), no gene assigned.
- Glycerol-3-phosphate + Octadecanoyl-ACP -> ACP + 1-octadecanoyl-sn-glycerol 3-phosphate in the cytosol. glycerol-3-phosphate acyltransferase (C18:0) (EC 2.3.1.15), no gene assigned.
- strcoa + 1-octadecanoyl-sn-glycerol 3-phosphate -> CoA + 1,2-dioctadecanoyl-sn-glycerol 3-phosphate in the cytosol. stearoyl-1-acylglycerol-3-phosphate O-acyltransferase (EC 2.3.1.51), no gene assigned.
- NADPH + H+ + trans-octadec-2-enoyl-[acyl-carrier protein] -> NADP + Octadecanoyl-ACP in the cytosol. enoyl-[acyl-carrier-protein] reductase (NADPH) (n-C18:0) (EC 1.3.1.10), no gene assigned.
- NADH + H+ + trans-3-cis-11-vacceoyl-[acyl-carrier protein] -> NAD + Octadecenoyl-ACP in the cytosol. enoyl-[acyl-carrier-protein] reductase (NADH) (n-C18:1) (EC 1.3.1.9), no gene assigned.
- NADPH + H+ + trans-3-cis-11-vacceoyl-[acyl-carrier protein] -> NADP + Octadecenoyl-ACP in the cytosol. enoyl-[acyl-carrier-protein] reductase (NADPH) (n-C18:1) (EC 1.3.1.10), no gene assigned.
- ATP + CoA + H+ + Decanoate -> PPi + AMP + Decanoyl-CoA in the cytosol. fatty-acid-CoA ligase (decanoate transport via vectoral Co-A coupling) (EC 6.2.1.3), no gene assigned.
- ATP + CoA + H+ + ddca -> PPi + AMP + Lauroyl-CoA in the cytosol. fatty-acid-CoA ligase (dodecanoate transport via vectoral Co-A coupling) (EC 6.2.1.3), no gene assigned.
- ATP + CoA + H+ + tetradecenoate -> PPi + AMP + Tetradecenoyl-CoA in the cytosol. fatty-acid-CoA ligase (tetradecenoate transport via vectoral Co-A coupling) (EC 6.2.1.3), no gene assigned.
- ATP + CoA + H+ + hexadecenoate -> PPi + AMP + Hexadecenoyl-CoA in the cytosol. fatty-acid-CoA ligase (hexadecenoate transport via vectoral Co-A coupling) (EC 6.2.1.3), no gene assigned.
- ATP + CoA + H+ + ocdca -> PPi + AMP + strcoa in the cytosol. fatty-acid-CoA ligase (octadecanoate transport via vectoral Co-A coupling) (EC 6.2.1.3), no gene assigned.
- ATP + CoA + H+ + octadecenoate -> PPi + AMP + Octadecenoyl-CoA in the cytosol. fatty-acid-CoA ligase (octadecenoate transport via vectoral Co-A coupling) (EC 6.2.1.3), no gene assigned.
- ATP + CoA + H+ + Hexanoate -> PPi + AMP + Hexanoyl-CoA in the cytosol. fatty-acid-CoA ligase (hexanoate transport via vectoral Co-A coupling) (EC 6.2.1.3), no gene assigned.
- ATP + CoA + H+ + octanoate -> PPi + AMP + Octanoyl-CoA in the cytosol. fatty-acid-CoA ligase (octanoate transport via vectoral Co-A coupling) (EC 6.2.1.3), no gene assigned.
- Glycerol-3-phosphate + Dodecanoyl-ACP -> ACP + 1-dodecanoyl-sn-glycerol 3-phosphate in the cytosol. glycerol-3-phosphate acyltransferase (C12:0) (EC 2.3.1.15), no gene assigned.
- Dodecanoyl-ACP + 1-dodecanoyl-sn-glycerol 3-phosphate -> ACP + 1,2-didodecanoyl-sn-glycerol 3-phosphate in the cytosol. 1-tetradecanoyl-sn-glycerol 3-phosphate O-acyltransferase (n-C12:0) (EC 2.3.1.51), no gene assigned.
- Glycerol-3-phosphate + Myristoyl-ACP -> ACP + 1-tetradecanoyl-sn-glycerol 3-phosphate in the cytosol. glycerol-3-phosphate acyltransferase (C14:0) (EC 2.3.1.15), no gene assigned.
- Myristoyl-ACP + 1-tetradecanoyl-sn-glycerol 3-phosphate -> ACP + 1,2-ditetradecanoyl-sn-glycerol 3-phosphate in the cytosol. 1-tetradecanoyl-sn-glycerol 3-phosphate O-acyltransferase (n-C14:0) (EC 2.3.1.51), no gene assigned.
- Myristoyl-CoA + 1-tetradecanoyl-sn-glycerol 3-phosphate -> CoA + 1,2-ditetradecanoyl-sn-glycerol 3-phosphate in the cytosol. myristoyl-1-acylglycerol-3-phosphate O-acyltransferase (EC 2.3.1.51), no gene assigned.
- Glycerol-3-phosphate + Palmitoyl-ACP -> ACP + 1-hexadecanoyl-sn-glycerol 3-phosphate in the cytosol. glycerol-3-phosphate acyltransferase (C16:0) (EC 2.3.1.15), no gene assigned.
- Palmitoyl-ACP + 1-hexadecanoyl-sn-glycerol 3-phosphate -> ACP + 1,2-dihexadecanoyl-sn-glycerol 3-phosphate in the cytosol. 1-hexadecanoyl-sn-glycerol 3-phosphate O-acyltransferase (n-C16:0) (EC 2.3.1.51), no gene assigned.
- Palmitoyl-CoA + 1-hexadecanoyl-sn-glycerol 3-phosphate -> CoA + 1,2-dihexadecanoyl-sn-glycerol 3-phosphate in the cytosol. palmitoyl-1-acylglycerol-3-phosphate O-acyltransferase (EC 2.3.1.51), no gene assigned.
- ATP + L-Lysine + H+ + tRNA(Lys) -> PPi + AMP + L-Lysine-tRNA (Lys) in the cytosol. Lysyl-tRNA synthetase (EC 6.1.1.6), no gene assigned.
- H2O + two disacharide linked murein units, pentapeptide crosslinked tetrapeptide (A2pm->D-ala) (middle of chain) <-> Ala-Ala + two disacharide linked murein units, tripeptide crosslinked tetrapeptide (A2pm->D-ala) (middle of chain) in the cytosol. murein L,D-carboxypeptidase (murein5px4p) (periplasm) (EC 3.4.17.13), no gene assigned.
- H2O + two linked disacharide pentapeptide murein units (uncrosslinked, middle of chain) <-> Ala-Ala + two linked disacharide pentapeptide and tripeptide murein units (uncrosslinked, middle of chain) in the cytosol. murein L,D-carboxypeptidase (murein5p5p) (periplasm) (EC 3.4.17.13), no gene assigned.
- H2O + dIMP -> Phosphate + H+ + Deoxyinosine in the cytosol. 5'-nucleotidase (dIMP) (EC 3.1.3.5), no gene assigned.
- H2O + GTP -> H+ + Guanosine + Triphosphate in the cytosol. Nucleoside triphosphate tripolyhydrolase (EC 3.1.5.1), no gene assigned.
- AMP + H+ + Triphosphate <-> ADP + PPi in the cytosol. adenylate kinase (Inorganic triphosphate) (EC 2.7.4.3), no gene assigned.
- H2O + Phosphatidylglycerophosphate didodecanoyl -> Phosphate + H+ + Phosphatidylglycerol didodecanoyl in the cytosol. phosphatidylglycerol phosphate phosphatase (n-C14:0) (EC 3.1.3.27), no gene assigned.
- H2O + Phosphatidylglycerophosphate ditetradecanoyl -> Phosphate + H+ + Phosphatidylglycerol ditetradecanoyl in the cytosol. phosphatidylglycerol phosphate phosphatase (n-C14:0) (EC 3.1.3.27), no gene assigned.
- H2O + Phosphatidylglycerophosphate ditetradec-7-enoyl -> Phosphate + H+ + Phosphatidylglycerol ditetradec-7-enoyl in the cytosol. phosphatidylglycerol phosphate phosphatase (n-C14:1) (EC 3.1.3.27), no gene assigned.
- H2O + Phosphatidylglycerophosphate dihexadecanoyl -> Phosphate + H+ + Phosphatidylglycerol dihexadecanoyl in the cytosol. phosphatidylglycerol phosphate phosphatase (n-C16:0) (EC 3.1.3.27), no gene assigned.
- H2O + Phosphatidylglycerophosphate dihexadec-9-enoyl -> Phosphate + H+ + Phosphatidylglycerol dihexadec-9-enoyl in the cytosol. phosphatidylglycerol phosphate phosphatase (n-C16:1) (EC 3.1.3.27), no gene assigned.
- H2O + Phosphatidylglycerophosphate dioctadecanoyl -> Phosphate + H+ + Phosphatidylglycerol dioctadecanoyl in the cytosol. phosphatidylglycerol phosphate phosphatase (n-C18:0) (EC 3.1.3.27), no gene assigned.
- H2O + Phosphatidylglycerophosphate dioctadec-11-enoyl -> Phosphate + H+ + Phosphatidylglycerol dioctadec-11-enoyl in the cytosol. phosphatidylglycerol phosphate phosphatase (n-C18:1) (EC 3.1.3.27), no gene assigned.
- Amylose <-> Glycogen in the cytosol. 1,4-alpha-glucan branching enzyme (EC 2.4.1.18), no gene assigned.
- Phosphate + H+ + Glycogen <-> Glucose-1-phosphate + glycogen(n-1) in the cytosol. cpd00155 phosphorylase (EC 2.4.1.1), no gene assigned.
- Phosphate + H+ + branching glycogen <-> Glucose-1-phosphate + glycogen(n-1)branch in the cytosol. glycogen phosphorylase (EC 2.4.1.1), no gene assigned.
- UDP-glucose + glycogen(n-1) <-> UDP + Glycogen in the cytosol. glycogen synthase (UDPGlc) (EC 2.4.1.11), no gene assigned.
- Glycogen <-> branching glycogen in the cytosol. 1,4-alpha-glucan branching enzyme (glycogen -> bglycogen) (EC 2.4.1.18), no gene assigned.
- ATP + CoA + H+ + hexacosanoate -> PPi + AMP + Hexacosanoyl-CoA in the cytosol. fatty-acid--CoA ligase (n-C26:0), peroxisomal (EC 6.2.1.3), no gene assigned.
- ATP + CoA + H+ + tetracosanoate -> PPi + AMP + Lignoceroyl-CoA in the cytosol. fatty-acid--CoA ligase (n-C24:0), peroxisomal (EC 6.2.1.3), no gene assigned.
- ATP + CoA + H+ + octadecynoate -> PPi + AMP + Octadecynoyl-CoA in the cytosol. fatty-acid--CoA ligase (octadecynoate) (EC 6.2.1.3), no gene assigned.
- 2 H2O + TPP -> 2 Phosphate + 2 H+ + Thiamin in the cytosol. thiamin diphosphatase, extracellular (EC 3.1.3.2), no gene assigned.
- AIR -> Phosphate + Glycolaldehyde + Toxopyrimidine in the cytosol. 4-amino-5-hydroxymethyl-2-methylpyrimidine synthetase, no gene assigned.
- Starch <-> Dextrin in the cytosol. alpha-amylase (EC 3.2.1.1), no gene assigned.
- ATP + CoA + Fatty acid (Iso-C16:1) -> PPi + AMP + Iso-C16:1 CoA in the cytosol. fatty-acid--CoA ligase (Iso-C16:1) (EC 6.2.1.3), no gene assigned.
- ATP + CoA + Fatty acid (Anteiso-C17:1) -> PPi + AMP + Anteiso-C17:1 CoA in the cytosol. fatty-acid--CoA ligase (anteiso-C17:1) (EC 6.2.1.3), no gene assigned.
- ATP + CoA + Fatty acid (Iso-C17:1) -> PPi + AMP + Iso-C17:1 CoA in the cytosol. fatty-acid--CoA ligase (Iso-C17:1) (EC 6.2.1.3), no gene assigned.
- H2O + CMP + H+ -> NH3 + UMP in the cytosol. dCMP deaminase (CMP) (EC 3.5.4.12), no gene assigned.
- NAD + GTP -> NADP + GDP in the cytosol. NAD kinase (GTP) (EC 2.7.1.23), no gene assigned.
- NAD + dGTP -> NADP + dGDP in the cytosol. NAD kinase (dGTP) (EC 2.7.1.23), no gene assigned.
- NAD + TTP -> NADP + dTDP in the cytosol. NAD kinase (dTTP) (EC 2.7.1.23), no gene assigned.
- H2O + Phosphatidylglycerophosphate -> Phosphate + H+ + Phospatidylglycerol (Ecoli) in the cytosol. Phosphatidylglycerol phosphate phosphatase (Ecoli) (EC 3.1.3.27), no gene assigned.
- 45 CDPglycerol + N-Acetyl-beta-D-mannosaminyl-1,4-N-acetyl-D- glucosaminyldiphosphoundecaprenol -> 45 CMP + Prenol-45n teichoic acid in the cytosol. CDP-glycerol:poly(glycerophosphate) glycerophosphotransferase (EC 2.7.8.12), no gene assigned.
- Glycerol-3-phosphate + Palmitoyl-CoA -> CoA + 1-hexadecanoyl-sn-glycerol 3-phosphate in the cytosol. palmitoyl-glycerol-3-phosphate O-acyltransferase (EC 2.3.1.15), no gene assigned.
- Glycerol-3-phosphate + Myristoyl-CoA -> CoA + 1-tetradecanoyl-sn-glycerol 3-phosphate in the cytosol. myristoyl-glycerol-3-phosphate O-acyltransferase (EC 2.3.1.15), no gene assigned.
- CO2 + Diisoheptadecanoylphosphatidylethanolamine -> 2 H+ + Diisoheptadecanoylphosphatidylserine in the cytosol. isoheptadecanoyl-phosphatidylserine decarboxylase (EC 4.1.1.65), no gene assigned.
- CO2 + Dianteisoheptadecanoylphosphatidylethanolamine -> 2 H+ + Dianteisoheptadecanoylphosphatidylserine in the cytosol. anteisoheptadecanoyl-phosphatidylserine decarboxylase (EC 4.1.1.65), no gene assigned.
- CO2 + Diisotetradecanoylphosphatidylethanolamine -> 2 H+ + Diisotetradecanoylphosphatidylserine in the cytosol. isotetradecanoyl-phosphatidylserine decarboxylase (EC 4.1.1.65), no gene assigned.
- CO2 + Diisopentadecanoylphosphatidylethanolamine -> 2 H+ + Diisopentadecanoylphosphatidylserine in the cytosol. isopentadecanoyl-phosphatidylserine decarboxylase (EC 4.1.1.65), no gene assigned.
- CO2 + Dianteisopentadecanoylphosphatidylethanolamine -> 2 H+ + Dianteisopentadecanoylphosphatidylserine in the cytosol. anteisopentadecanoyl-phosphatidylserine decarboxylase (EC 4.1.1.65), no gene assigned.
- CO2 + Diisohexadecanoylphosphatidylethanolamine -> 2 H+ + Diisohexadecanoylphosphatidylserine in the cytosol. isohexadecanoyl-phosphatidylserine decarboxylase (EC 4.1.1.65), no gene assigned.
- H2O + Diisoheptadecanoylphosphatidylglycerophosphate -> Phosphate + H+ + Diisoheptadecanoylphosphatidylglycerol in the cytosol. isoheptadecanoyl-Phosphatidylglycerophosphate phosphohydrolase (EC 3.1.3.27), no gene assigned.
- H2O + Dianteisoheptadecanoylphosphatidylglycerophosphate -> Phosphate + H+ + Dianteisoheptadecanoylphosphatidylglycerol in the cytosol. anteisoheptadecanoyl-Phosphatidylglycerophosphate phosphohydrolase (EC 3.1.3.27), no gene assigned.
- H2O + Diisotetradecanoylphosphatidylglycerophosphate -> Phosphate + H+ + Diisotetradecanoylphosphatidylglycerol in the cytosol. isotetradecanoyl-Phosphatidylglycerophosphate phosphohydrolase (EC 3.1.3.27), no gene assigned.
- H2O + Diisopentadecanoylphosphatidylglycerophosphate -> Phosphate + H+ + Diisopentadecanoylphosphatidylglycerol in the cytosol. isopentadecanoyl-Phosphatidylglycerophosphate phosphohydrolase (EC 3.1.3.27), no gene assigned.
- H2O + Dianteisopentadecanoylphosphatidylglycerophosphate -> Phosphate + H+ + Dianteisopentadecanoylphosphatidylglycerol in the cytosol. anteisopentadecanoyl-Phosphatidylglycerophosphate phosphohydrolase (EC 3.1.3.27), no gene assigned.
- H2O + Diisohexadecanoylphosphatidylglycerophosphate -> Phosphate + H+ + Diisohexadecanoylphosphatidylglycerol in the cytosol. isohexadecanoyl-Phosphatidylglycerophosphate phosphohydrolase (EC 3.1.3.27), no gene assigned.
- 24 CDPglycerol + Diglucosyl-1,2 dipalmitoylglycerol -> 24 CMP + Palmitoyllipoteichoic acid (n=24), linked, unsubstituted in the cytosol. palmitoyl-lipoteichoic acid synthesis (n=24), linked, unsubstituted (EC 2.7.8.12), no gene assigned.
- 24 CDPglycerol + Diglucosyl-1,2 dimyristoylglycerol -> 24 CMP + Myristoyllipoteichoic acid (n=24), linked, unsubstituted in the cytosol. myristoyl-lipoteichoic acid synthesis (n=24), linked, unsubstituted (EC 2.7.8.12), no gene assigned.
- 24 CDPglycerol + Diglucosyl-1,2 distearoylglycerol -> 24 CMP + Stearoyllipoteichoic acid (n=24), linked, unsubstituted in the cytosol. stearoyl-lipoteichoic acid synthesis (n=24), linked, unsubstituted (EC 2.7.8.12), no gene assigned.
- 24 CDPglycerol + Diglucosyl-1,2 diisoheptadecanoylglycerol -> 24 CMP + Isoheptadecanoyllipoteichoic acid (n=24), linked, unsubstituted in the cytosol. isoheptadecanoyl-lipoteichoic acid synthesis (n=24), linked, unsubstituted (EC 2.7.8.12), no gene assigned.
- 24 CDPglycerol + Diglucosyl-1,2 dianteisoheptadecanoylglycerol -> 24 CMP + Anteisoheptadecanoyllipoteichoic acid (n=24), linked, unsubstituted in the cytosol. anteisoheptadecanoyl-lipoteichoic acid synthesis (n=24), linked, unsubstituted (EC 2.7.8.12), no gene assigned.
- 24 CDPglycerol + Diglucosyl-1,2 diisotetradecanoylglycerol -> 24 CMP + Isotetradecanoyllipoteichoic acid (n=24), linked, unsubstituted in the cytosol. isotetradecanoyl-lipoteichoic acid synthesis (n=24), linked, unsubstituted (EC 2.7.8.12), no gene assigned.
- 24 CDPglycerol + Diglucosyl-1,2 diisopentadecanoylglycerol -> 24 CMP + Isopentadecanoyllipoteichoic acid (n=24), linked, unsubstituted in the cytosol. isopentadecanoyl-lipoteichoic acid synthesis (n=24), linked, unsubstituted (EC 2.7.8.12), no gene assigned.
- 24 CDPglycerol + Diglucosyl-1,2 dianteisopentadecanoylglycerol -> 24 CMP + Anteisopentadecanoyllipoteichoic acid (n=24), linked, unsubstituted in the cytosol. anteisopentadecanoyl-lipoteichoic acid synthesis (n=24), linked, unsubstituted (EC 2.7.8.12), no gene assigned.
- 24 CDPglycerol + Diglucosyl-1,2 diisohexadecanoylglycerol -> 24 CMP + Isohexadecanoyllipoteichoic acid (n=24), linked, unsubstituted in the cytosol. isohexadecanoyl-lipoteichoic acid synthesis (n=24), linked, unsubstituted (EC 2.7.8.12), no gene assigned.
- ATP + CoA + H+ + fa1 -> PPi + AMP + Iso-C14:0 CoA in the cytosol. fatty-acid--CoA ligase (Iso-C14:0) (EC 6.2.1.3), no gene assigned.
- ATP + CoA + H+ + fa4 -> PPi + AMP + Anteiso-C15:0 CoA in the cytosol. fatty-acid--CoA ligase (anteiso-C15:0) (EC 6.2.1.3), no gene assigned.
- ATP + CoA + H+ + fa3 -> PPi + AMP + Iso-C15:0 CoA in the cytosol. fatty-acid--CoA ligase (Iso-C15:0) (EC 6.2.1.3), no gene assigned.
- ATP + CoA + H+ + fa6 -> PPi + AMP + Iso-C16:0 CoA in the cytosol. fatty-acid--CoA ligase (Iso-C16:0) (EC 6.2.1.3), no gene assigned.
- ATP + CoA + H+ + fa12 -> PPi + AMP + Anteiso-C17:0 CoA in the cytosol. fatty-acid--CoA ligase (anteiso-C17:0) (EC 6.2.1.3), no gene assigned.
- ATP + CoA + H+ + fa11 -> PPi + AMP + Iso-C17:0 CoA in the cytosol. fatty-acid--CoA ligase (Iso-C17:0) (EC 6.2.1.3), no gene assigned.
- S-Adenosyl-L-methionine + tRNA guanine -> S-Adenosyl-homocysteine + H+ + tRNA containing 2'-O-methylguanosine in the cytosol. S-Adenosyl-L-methionine:tRNA (guanosine-2'-O-)-methyltransferase (EC 2.1.1.34), no gene assigned.
- H2O + Penicillin G -> H+ + Benzylpenicilloic acid in the cytosol. rxn11599 (EC 3.5.2.6), no gene assigned.
- NAD + 4-(Phosphonooxy)-threonine <-> NADH + CO2 + 3-Amino-2-oxopropyl phosphate in the cytosol. 4-(phosphonooxy)threonine:NAD oxidoreductase (EC 1.1.1.262), no gene assigned.
- Fe2+ + Protoporphyrin <-> Heme + 2 H+ in the cytosol. ferrochelatase, no gene assigned.
- PPi + AICAR <-> PRPP + C04051 in the cytosol. adenine phosphoribosyltransferase (EC 2.4.2.7), no gene assigned.
- H2O + Crotonyl-CoA <-> 3-Hydroxybutyryl-CoA in the cytosol. 3-Hydroxybutyryl-CoA-hydratase, no gene assigned.
- NAD + 3-Hydroxybutyryl-CoA <-> NADH + H+ + Acetoacetyl-CoA in the cytosol. 3-Hydroxybutyryl-CoA-reductase, no gene assigned.
- 4-Aminobutanal + 1,3-Propanediamine + FADH2 -> H2O + FAD + Spermidine in the cytosol. Spermidine dehydrogenase, no gene assigned.
- 2 Undecaprenyl-diphospho-N-acetylmuramoyl--N-acetylglucosamine-L-ala-D-glu-meso-2-6-diaminopimeloyl-D-ala-D-ala -> 2 H+ + 2 Bactoprenyl diphosphate + two linked disacharide pentapeptide murein units (uncrosslinked, middle of chain) in the cytosol. Peptidoglycan subunit synthesis, no gene assigned.
- ATP + N-Acetyl-D-glucosamine <-> ADP + N-Acetyl-D-glucosamine1-phosphate in the cytosol. ATP:N-acetyl-D-glucosamine 1-phosphotransferase (EC 2.7.1.162), no gene assigned.
- ATP + tRNA uridine + C15812 <-> PPi + AMP + C15811 + tRNA containing s2U in the cytosol. [enzyme]-S-sulfanylcysteine:tRNA-uridine sulfurtransferase(ATP-hydrolysing) (EC 2.8.1.4), no gene assigned.
- S-Adenosyl-L-methionine + Protein glutamate -> S-Adenosyl-homocysteine + Protein glutamate methyl ester in the cytosol. S-Adenosyl-L-methionine:protein-L-glutamate O-methyltransferase (EC 2.1.1.80), no gene assigned.
- H2O + Protein glutamate methyl ester <-> H+ + Methanol + Protein glutamate in the cytosol. Protein-L-glutamate-O4-methyl-ester acylhydrolase (EC 3.1.1.61), no gene assigned.